One subsystem of AGORA2 Clostridium clostridioforme CM201, a genome-scale metabolic model of Clostridium clostridioforme CM201, version 2.01: 12 reactions and 1 gene.

1. Hydroxybenzoate octaprenyltransferase, EC 2.5.1.39
   4-hydroxybenzoate + all-trans-Octaprenyl diphosphate → 3-Octaprenyl-4-hydroxybenzoate + Diphosphate  (cytosol)

2. Octaprenyl-hydroxybenzoate decarboxylase, EC 4.1.1.-
   3-Octaprenyl-4-hydroxybenzoate + proton → 2-Octaprenylphenol + Carbon dioxide  (cytosol)

3. 2-Octaprenylphenol hydroxylase (anaerobic)
   2-Octaprenylphenol + 2 ATP + 3 Water + Nicotinamide adenine dinucleotide → 2-Octaprenyl-6-hydroxyphenol + 2 ADP + 3 proton + Nicotinamide adenine dinucleotide - reduced + 2 hydrogenphosphate  (cytosol)

4. 2-octaprenyl-6-hydroxyphenol methylase, EC 2.1.1.222, 2.1.1.64
   2-Octaprenyl-6-hydroxyphenol + S-Adenosyl-L-methionine → 2-Octaprenyl-6-methoxyphenol + S-Adenosyl-L-homocysteine + proton  (cytosol)

5. 2-octaprenyl-6-methoxyphenol hydroxylase (anaerobic), EC 1.14.13.-
   2-Octaprenyl-6-methoxyphenol + 2 ATP + 3 Water + Nicotinamide adenine dinucleotide → 2-Octaprenyl-6-methoxy-1,4-benzoquinol + 2 ADP + 3 proton + Nicotinamide adenine dinucleotide - reduced + 2 hydrogenphosphate  (cytosol)

6. 2-Octaprenyl-6-methoxy-benzoquinol methylase, EC 2.1.1.201
   2-Octaprenyl-6-methoxy-1,4-benzoquinol + S-Adenosyl-L-methionine → 2-Octaprenyl-3-methyl-6-methoxy- 1,4-benzoquinol + S-Adenosyl-L-homocysteine + proton  (cytosol)

7. 2-Octaprenyl-3-methyl-6-methoxy-1,4-benzoquinol hydroxylase (anaerobic), EC 1.14.13.-
   2-Octaprenyl-3-methyl-6-methoxy- 1,4-benzoquinol + 2 ATP + 3 Water + Nicotinamide adenine dinucleotide → 2-Octaprenyl-3-methyl-5-hydroxy-6-methoxy-1,4-benzoquinol + 2 ADP + 3 proton + Nicotinamide adenine dinucleotide - reduced + 2 hydrogenphosphate  (cytosol)

8. 3-Dimethylubiquinonol 3-methyltransferase, EC 2.1.1.64
   2-Octaprenyl-3-methyl-5-hydroxy-6-methoxy-1,4-benzoquinol + S-Adenosyl-L-methionine → S-Adenosyl-L-homocysteine + proton + Ubiquinol-8  (cytosol)

9. S-adenosylmethione:2-demthylmenaquinone methyltransferase (menaquinone 7), reversed, EC 2.1.1.163
   S-Adenosyl-L-homocysteine + proton + Menaquinone 7 → 2-Demethylmenaquinone 7 + S-Adenosyl-L-methionine  (cytosol)

10. 1,4-dihydroxy-2-naphthoate polyprenyltransferase, EC 2.5.1.74
   2-Demethylmenaquinone 7 + Carbon dioxide + Nicotinamide adenine dinucleotide - reduced + Diphosphate → 1,4-Dihydroxy-2-naphthoate + all-trans-Heptaprenyl diphosphate + Nicotinamide adenine dinucleotide  (cytosol)

11. 1,4-dihydroxy-2-naphthoate octaprenyltransferase, EC 2.5.1.74
   1,4-Dihydroxy-2-naphthoate + proton + all-trans-Octaprenyl diphosphate → 2-Demethylmenaquinol 8 + Carbon dioxide + Diphosphate  (cytosol)

12. S-adenosylmethione:2-demthylmenaquinone methyltransferase (menaquinone 8)
   2-Demethylmenaquinone 8 + S-Adenosyl-L-methionine ⇌ S-Adenosyl-L-homocysteine + proton + Menaquinone 8  (cytosol)
   Genes: 999410.3.2454.peg

Subsystem: Ubiquinone and other terpenoid-quinone biosynthesis